L-leucine degradation IV (Stickland reaction) in an organism or community that the file does not name
Subsystem of miBC2022_Anaerotardibacter_muris_CLA_AA_M13-draft (thh32/MiMiC2), a genome-scale metabolic model of an organism or community that the file does not name. It holds 3 reactions and 2 genes.

- 2-Oxoglutarate + L-Leucine <-> L-Glutamate + 4MOP in the cytosol. L-Leucine:2-oxoglutarate aminotransferase (EC 2.6.1.42), encoded by NODE_1_length_475860_cov_74.251346_391914_390994 or NODE_1_length_475860_cov_74.251346_374836_373673. KEGG R01090; MetaNetX MNXR96229.
- 2-Oxoglutarate + L-Valine <-> L-Glutamate + 3-Methyl-2-oxobutanoate in the cytosol. L-Valine:2-oxoglutarate aminotransferase (EC 2.6.1.42), encoded by NODE_1_length_475860_cov_74.251346_391914_390994 or NODE_1_length_475860_cov_74.251346_374836_373673. KEGG R01214; MetaNetX MNXR96230.
- 2-Oxoglutarate + L-Isoleucine <-> L-Glutamate + 3MOP in the cytosol. L-Isoleucine:2-oxoglutarate aminotransferase (EC 2.6.1.42), encoded by NODE_1_length_475860_cov_74.251346_391914_390994 or NODE_1_length_475860_cov_74.251346_374836_373673. KEGG R02199; MetaNetX MNXR96228.

Genes: NODE_1_length_475860_cov_74.251346_391914_390994, NODE_1_length_475860_cov_74.251346_374836_373673